Lactobacillus paracasei strain TK1501 (Tjmoutinho/Lactobacillus): Methane metabolism
Organism: Lacticaseibacillus paracasei
4 reactions and 8 genes.
The model file names no subsystems; reactions are grouped by the subsystem or pathway that their identifiers have in BiGG, VMH, KEGG or MetaCyc, so a group may be only a fragment of its pathway.

- D-arabino-6-Phospho-hex-3-ulose ⇌ D-fructose-6-phosphate in the cytosol. D-arabino-hex-3-ulose-6-phosphate isomerase (EC 5.3.1.27), encoded by 1597_._127_._peg_._454.
- ATP + D-fructose-6-phosphate ⇌ ADP + H+ + D-fructose-1,6-bisphosphate in the cytosol. ATP:D-fructose-6-phosphate 1-phosphotransferase (EC 2.7.1.11), encoded by 1597_._127_._peg_._1363 or 1597_._127_._peg_._1206.
- H2O + D-fructose-1,6-bisphosphate → Phosphate + D-fructose-6-phosphate in the cytosol. D-Fructose-1,6-bisphosphate 1-phosphohydrolase (EC 3.1.3.11), encoded by 1597_._127_._peg_._1997 or 1597_._127_._peg_._1207.
- D-fructose-1,6-bisphosphate ⇌ Glycerone-phosphate + Glyceraldehyde3-phosphate in the cytosol. D-fructose-1,6-bisphosphate D-glyceraldehyde-3-phosphate-lyase (glycerone-phosphate-forming) (EC 4.1.2.13), encoded by 1597_._127_._peg_._198 or 1597_._127_._peg_._268 or 1597_._127_._peg_._506.